One subsystem of EMBL GEMs Ruminococcus champanellensis 18P13 JCM 17042 type strain 18P13, a genome-scale metabolic model of Ruminococcus champanellensis 18P13 JCM 17042 type strain 18P13: 6 reactions and 3 genes.
The model file names no subsystems; reactions are grouped by the subsystem or pathway that their identifiers have in BiGG, VMH, KEGG or MetaCyc, so a group may be only a fragment of its pathway.

reaction | equation | compartment | EC | gene rule | PMID
6-phospho-beta-galactosidase | H2O + Lactose-6-phosphate -> D-Glucose + D-Galactose 6-phosphate | cytosol | - | RUM_RS04865 | -
Galactose-6-phosphate isomerase | D-Galactose 6-phosphate <-> D-Tagatose 6-phosphate | cytosol | - | - | -
Galactose 1 phosphate uridylyltransferase | Alpha-D-Galactose 1-phosphate + H+ + UTP <-> Diphosphate + UDPgalactose | cytosol | 2.7.7.64 | RUM_RS03365 | -
Raffinose galactohydrolase | H2O + Raffinose -> D-Galactose + Sucrose | cytosol | 3.2.1.22 | RUM_RS01560 | -
Beta-glucuronidase (tryptophanyl) | H2O + Tryptophanyl-beta-D-glucuronide -> D-Glucuronate + H+ + L-Tryptophan | cytosol | - | - | -
Glucuronosyltransferase (tryptophanyl) | L-Tryptophan + UDP-D-glucuronate <-> UDP + Tryptophanyl-beta-D-glucuronide | cytosol | - | - | -

Genes: RUM_RS04865, RUM_RS03365, RUM_RS01560

Subsystem: Galactose metabolism